# Microbial metabolism in diverse environments - Ereboglobus luteus
KEGG pathway elut01120
Organism: Ereboglobus luteus (Prokaryotes > Bacteria > Verrucomicrobiota > Ereboglobus)
Derived from the reference map by orthology, which does not show that the pathway is active here.
Class: Pathway map

Pentose phosphate pathway, oxidative phase, glucose-6P => ribulose-5P (module M00006, complete in this genome)
1. beta-D-Glucose 6-phosphate <=> D-Glucono-1,5-lactone 6-phosphate. beta-D-Glucose 6-phosphate + NADP+ <=> D-Glucono-1,5-lactone 6-phosphate + NADPH + H+ (R02736, EC 1.1.1.363, 1.1.1.49). Catalysed by glucose-6-phosphate 1-dehydrogenase: zwf (CKA38_02880). Alternatively: beta-D-Glucose 6-phosphate + NAD+ <=> D-Glucono-1,5-lactone 6-phosphate + NADH + H+ (R10907, EC 1.1.1.363). Catalysed by glucose-6-phosphate 1-dehydrogenase: zwf.
2. D-Glucono-1,5-lactone 6-phosphate <=> 6-Phospho-D-gluconate. D-Glucono-1,5-lactone 6-phosphate + H2O <=> 6-Phospho-D-gluconate (R02035, EC 3.1.1.31). Catalysed by 6-phosphogluconolactonase: CKA38_09735.
3. 6-Phospho-D-gluconate <=> D-Ribulose 5-phosphate. 6-Phospho-D-gluconate + NADP+ <=> D-Ribulose 5-phosphate + CO2 + NADPH + H+ (R01528, EC 1.1.1.44). Catalysed by 6-phosphogluconate dehydrogenase: CKA38_05975. Alternatively: 6-Phospho-D-gluconate + NAD+ <=> D-Ribulose 5-phosphate + CO2 + NADH + H+ (R10221, EC 1.1.1.343). Catalysed by 6-phosphogluconate dehydrogenase: CKA38_05975.

Phosphate acetyltransferase-acetate kinase pathway, acetyl-CoA => acetate (module M00579, complete in this genome)
1. Acetyl-CoA <=> Acetyl phosphate. Acetyl-CoA + Orthophosphate <=> CoA + Acetyl phosphate (R00230, EC 2.3.1.8). Catalysed by phosphate acetyltransferase: CKA38_07310; putative phosphotransacetylase: CKA38_05665.
2. Acetyl phosphate <=> Acetate. ATP + Acetate <=> ADP + Acetyl phosphate (R00315, EC 2.7.2.1). Catalysed by acetate kinase: CKA38_05680.

CAM (Crassulacean acid metabolism), light (module M00169, complete in this genome)
1. (S)-Malate <=> Pyruvate + CO2. (S)-Malate + NADP+ <=> Pyruvate + CO2 + NADPH + H+ (R00216, EC 1.1.1.40). Catalysed by malate dehydrogenase (oxaloacetate-decarboxylating)(NADP+): CKA38_07765.
2. Pyruvate <=> Phosphoenolpyruvate. ATP + Pyruvate + Orthophosphate <=> AMP + Phosphoenolpyruvate + Diphosphate (R00206, EC 2.7.9.1). Catalysed by pyruvate, orthophosphate dikinase: CKA38_08355.

Pentose phosphate pathway (Pentose phosphate cycle) (module M00004, partly present)
1. beta-D-Glucose 6-phosphate <=> D-Glucono-1,5-lactone 6-phosphate. Reaction R02736 (zwf), as in step 1 of module M00006. Alternatively: Reaction R10907 (zwf), as in step 1 of module M00006.
2. D-Glucono-1,5-lactone 6-phosphate <=> 6-Phospho-D-gluconate. Reaction R02035 (CKA38_09735), as in step 2 of module M00006.
3. 6-Phospho-D-gluconate <=> D-Ribulose 5-phosphate. Reaction R01528 (CKA38_05975), as in step 3 of module M00006. Alternatively: Reaction R10221 (CKA38_05975), as in step 3 of module M00006.
4. D-Ribulose 5-phosphate <=> D-Xylulose 5-phosphate (R01529, EC 5.1.3.1). Catalysed by ribulose-phosphate 3-epimerase: CKA38_04985, rpe (CKA38_05020).
5. From the product of step 3: D-Ribulose 5-phosphate <=> D-Ribose 5-phosphate. D-Ribose 5-phosphate <=> D-Ribulose 5-phosphate (R01056, EC 5.3.1.6). Catalysed by ribose 5-phosphate isomerase B: rpiB (CKA38_00590), rpiB (CKA38_01410).
6. D-Ribose 5-phosphate + D-Xylulose 5-phosphate <=> Sedoheptulose 7-phosphate + D-Glyceraldehyde 3-phosphate. Sedoheptulose 7-phosphate + D-Glyceraldehyde 3-phosphate <=> D-Ribose 5-phosphate + D-Xylulose 5-phosphate (R01641, EC 2.2.1.1). Catalysed by transketolase: tkt (CKA38_01540).
7. Sedoheptulose 7-phosphate + D-Glyceraldehyde 3-phosphate <=> D-Erythrose 4-phosphate + D-Fructose 6-phosphate. Reaction R08575. No gene is listed for this step.
8. D-Erythrose 4-phosphate + D-Xylulose 5-phosphate <=> D-Fructose 6-phosphate + D-Glyceraldehyde 3-phosphate. D-Fructose 6-phosphate + D-Glyceraldehyde 3-phosphate <=> D-Erythrose 4-phosphate + D-Xylulose 5-phosphate (R01067, EC 2.2.1.1). Catalysed by transketolase: tkt.
9. D-Fructose 6-phosphate <=> alpha-D-Glucose 6-phosphate. alpha-D-Glucose 6-phosphate <=> D-Fructose 6-phosphate (R13199, EC 5.3.1.9). Catalysed by glucose-6-phosphate isomerase: pgi (CKA38_06460).
10. alpha-D-Glucose 6-phosphate <=> beta-D-Glucose 6-phosphate (R02739, EC 5.3.1.9). Catalysed by glucose-6-phosphate isomerase: pgi.

Reductive citrate cycle (Arnon-Buchanan cycle) (module M00173, partly present)
1. Acetyl-CoA <=> Pyruvate. 2 Reduced ferredoxin + Acetyl-CoA + CO2 + 2 H+ <=> 2 Oxidized ferredoxin + Pyruvate + CoA (R01196, EC 1.2.7.1). Catalysed by pyruvate-ferredoxin/flavodoxin oxidoreductase: nifJ (CKA38_09345). Alternatively: Pyruvate + CoA + Oxidized flavodoxin <=> Acetyl-CoA + CO2 + Reduced flavodoxin (R10866, EC 1.2.8.1). Catalysed by pyruvate-ferredoxin/flavodoxin oxidoreductase: nifJ.
2. Pyruvate <=> Phosphoenolpyruvate. Reaction R00206 (CKA38_08355), as in step 2 of module M00169.
3. Phosphoenolpyruvate <=> Oxaloacetate. Reaction R00345. No gene is listed for this step.
4. Oxaloacetate <=> (S)-Malate. (S)-Malate + NAD+ <=> Oxaloacetate + NADH + H+ (R00342, EC 1.1.1.37). Catalysed by malate dehydrogenase: CKA38_02015.
5. (S)-Malate <=> Fumarate. (S)-Malate <=> Fumarate + H2O (R01082, EC 4.2.1.2). Catalysed by fumarate hydratase, class I: CKA38_06165; fumarate hydratase, class II: aspA (CKA38_13225).
6. Fumarate <=> Succinate. Quinone + Succinate <=> Hydroquinone + Fumarate (R02164, EC 1.3.5.1). Catalysed by succinate dehydrogenase flavoprotein subunit: sdhA (CKA38_07950); succinate dehydrogenase iron-sulfur subunit: CKA38_07945; succinate dehydrogenase cytochrome b subunit: CKA38_07955.
7. Succinate <=> Succinyl-CoA. ATP + Succinate + CoA <=> ADP + Orthophosphate + Succinyl-CoA (R00405, EC 6.2.1.5). Catalysed by succinyl-CoA synthetase alpha subunit: CKA38_13565; succinyl-CoA synthetase beta subunit: CKA38_13550.
8. Succinyl-CoA <=> 2-Oxoglutarate. Reaction R01197. No gene is listed for this step.
9. 2-Oxoglutarate <=> Isocitrate. Isocitrate + NADP+ <=> 2-Oxoglutarate + CO2 + NADPH + H+ (R00267, EC 1.1.1.42). Catalysed by isocitrate dehydrogenase: CKA38_00665.
10. Isocitrate <=> cis-Aconitate. Isocitrate <=> cis-Aconitate + H2O (R01900, EC 4.2.1.3). Catalysed by aconitate hydratase: acnA (CKA38_10280).
11. cis-Aconitate <=> Citrate. Citrate <=> cis-Aconitate + H2O (R01325, EC 4.2.1.3). Catalysed by aconitate hydratase: acnA.
12. Citrate <=> (3S)-Citryl-CoA. Reaction R01322. No gene is listed for this step.
13. (3S)-Citryl-CoA <=> Oxaloacetate + Acetyl-CoA. Reaction R00354. No gene is listed for this step.

Reductive pentose phosphate cycle (Calvin cycle) (module M00165, partly present)
1. CO2 + D-Ribulose 1,5-bisphosphate <=> 3-Phospho-D-glycerate. Reaction R00024. No gene is listed for this step.
2. 3-Phospho-D-glycerate <=> 3-Phospho-D-glyceroyl phosphate. ATP + 3-Phospho-D-glycerate <=> ADP + 3-Phospho-D-glyceroyl phosphate (R01512, EC 2.7.2.3). Catalysed by phosphoglycerate kinase: pgk (CKA38_06060).
3. 3-Phospho-D-glyceroyl phosphate <=> D-Glyceraldehyde 3-phosphate. D-Glyceraldehyde 3-phosphate + Orthophosphate + NAD+ <=> 3-Phospho-D-glyceroyl phosphate + NADH + H+ (R01061, EC 1.2.1.12). Catalysed by glyceraldehyde 3-phosphate dehydrogenase (phosphorylating): gap (CKA38_06065).
4. D-Glyceraldehyde 3-phosphate <=> Glycerone phosphate (R01015, EC 5.3.1.1). Catalysed by triosephosphate isomerase (TIM): CKA38_06055.
5. D-Glyceraldehyde 3-phosphate + Glycerone phosphate <=> D-Fructose 1,6-bisphosphate. D-Fructose 1,6-bisphosphate <=> Glycerone phosphate + D-Glyceraldehyde 3-phosphate (R01068, EC 4.1.2.13). Catalysed by fructose-bisphosphate aldolase, class I: CKA38_05475; fructose-bisphosphate aldolase, class II: CKA38_11780.
6. D-Fructose 1,6-bisphosphate <=> D-Fructose 6-phosphate. Reaction R00762. No gene is listed for this step.
7. D-Fructose 6-phosphate + D-Glyceraldehyde 3-phosphate <=> D-Erythrose 4-phosphate + D-Xylulose 5-phosphate. Reaction R01067 (tkt), as in step 8 of module M00004.
8. D-Erythrose 4-phosphate + Glycerone phosphate <=> Sedoheptulose 1,7-bisphosphate. Sedoheptulose 1,7-bisphosphate <=> Glycerone phosphate + D-Erythrose 4-phosphate (R01829, EC 4.1.2.13). Catalysed by fructose-bisphosphate aldolase, class I: CKA38_05475; fructose-bisphosphate aldolase, class II: CKA38_11780.
9. From the product of step 7: D-Erythrose 4-phosphate + D-Fructose 6-phosphate <=> Sedoheptulose 7-phosphate + D-Glyceraldehyde 3-phosphate. Reaction R08575. No gene is listed for this step.
10. From the product of step 8: Sedoheptulose 1,7-bisphosphate <=> Sedoheptulose 7-phosphate. Reaction R01845. No gene is listed for this step.
11. Sedoheptulose 7-phosphate + D-Glyceraldehyde 3-phosphate <=> D-Ribose 5-phosphate + D-Xylulose 5-phosphate. Reaction R01641 (tkt), as in step 6 of module M00004.
12. D-Ribose 5-phosphate <=> D-Ribulose 5-phosphate. Reaction R01056 (rpiB), as in step 5 of module M00004.
13. From the product of step 11: D-Xylulose 5-phosphate <=> D-Ribulose 5-phosphate. Reaction R01529 (CKA38_04985, rpe), as in step 4 of module M00004.
14. D-Ribulose 5-phosphate <=> D-Ribulose 1,5-bisphosphate. Reaction R01523. No gene is listed for this step.

Semi-phosphorylative Entner-Doudoroff pathway, gluconate => glycerate-3P (module M00308, partly present)
1. D-Gluconic acid <=> 2-Dehydro-3-deoxy-D-gluconate. Reaction R01538. No gene is listed for this step.
2. 2-Dehydro-3-deoxy-D-gluconate <=> 2-Dehydro-3-deoxy-6-phospho-D-gluconate. ATP + 2-Dehydro-3-deoxy-D-gluconate <=> ADP + 2-Dehydro-3-deoxy-6-phospho-D-gluconate (R01541, EC 2.7.1.45). Catalysed by 2-dehydro-3-deoxygluconokinase: CKA38_01985, CKA38_10905.
3. 2-Dehydro-3-deoxy-6-phospho-D-gluconate <=> D-Glyceraldehyde 3-phosphate + Pyruvate (R05605, EC 4.1.2.14). Catalysed by 2-dehydro-3-deoxyphosphogluconate aldolase / (4S)-4-hydroxy-2-oxoglutarate aldolase: CKA38_10900, CKA38_15020.
4. D-Glyceraldehyde 3-phosphate <=> 3-Phospho-D-glyceroyl phosphate. Reaction R01061 (gap), as in step 3 of module M00165.
5. 3-Phospho-D-glyceroyl phosphate <=> 3-Phospho-D-glycerate. Reaction R01512 (pgk), as in step 2 of module M00165.

Further reactions
* (S)-Methylmalonyl-CoA <=> (R)-Methylmalonyl-CoA. (R)-Methylmalonyl-CoA <=> (S)-Methylmalonyl-CoA (R02765, EC 5.1.99.1). Catalysed by methylmalonyl-CoA/ethylmalonyl-CoA epimerase: mce (CKA38_02435).
* (R)-Methylmalonyl-CoA <=> Succinyl-CoA (R00833, EC 5.4.99.2). Catalysed by methylmalonyl-CoA mutase: CKA38_02425, CKA38_02430.
* (2S)-Ethylmalonyl-CoA <=> (2R)-Ethylmalonyl-CoA (R09979, EC 5.1.99.1). Catalysed by methylmalonyl-CoA/ethylmalonyl-CoA epimerase: mce.
* Oxaloacetate + Acetyl-CoA <=> Citrate. Citrate + CoA <=> Acetyl-CoA + H2O + Oxaloacetate (R00351, EC 2.3.3.1). Catalysed by citrate synthase: CKA38_01510.
* Isocitrate <=> Oxalosuccinate. Isocitrate + NADP+ <=> Oxalosuccinate + NADPH + H+ (R01899, EC 1.1.1.42). Catalysed by isocitrate dehydrogenase: CKA38_00665.
* Oxalosuccinate <=> 2-Oxoglutarate. Oxalosuccinate <=> 2-Oxoglutarate + CO2 (R00268, EC 1.1.1.42). Catalysed by isocitrate dehydrogenase: CKA38_00665.
* 2-Oxoglutarate <=> L-Glutamate. L-Glutamate + NADP+ + H2O <=> 2-Oxoglutarate + Ammonia + NADPH + H+ (R00248, EC 1.4.1.4). Catalysed by glutamate dehydrogenase (NADP+): CKA38_01980.
* Glycine <=> L-Serine. 5,10-Methylenetetrahydrofolate + Glycine + H2O <=> Tetrahydrofolate + L-Serine (R00945, EC 2.1.2.1). Catalysed by glycine hydroxymethyltransferase: CKA38_11440.
* D-Glycerate <=> 2-Phospho-D-glycerate. D-Glycerate + ATP <=> 2-Phospho-D-glycerate + ADP (R08572, EC 2.7.1.165). Catalysed by glycerate 2-kinase: CKA38_07010.
* 2-Phospho-D-glycerate <=> Phosphoenolpyruvate. 2-Phospho-D-glycerate <=> Phosphoenolpyruvate + H2O (R00658, EC 4.2.1.11). Catalysed by enolase 1/2/3: CKA38_00885.
* Formate + Tetrahydrofolate <=> 10-Formyltetrahydrofolate. Tetrahydrofolate + Formate + ATP <=> ADP + Orthophosphate + 10-Formyltetrahydrofolate (R00943, EC 6.3.4.3). Catalysed by formate--tetrahydrofolate ligase: CKA38_10110.
* 10-Formyltetrahydrofolate <=> 5,10-Methenyltetrahydrofolate. 5,10-Methenyltetrahydrofolate + H2O <=> 10-Formyltetrahydrofolate + H+ (R01655, EC 3.5.4.9). Catalysed by methylenetetrahydrofolate dehydrogenase (NADP+) / methenyltetrahydrofolate cyclohydrolase: CKA38_07900.
* 5,10-Methenyltetrahydrofolate <=> 5,10-Methylenetetrahydrofolate. 5,10-Methylenetetrahydrofolate + NADP+ <=> 5,10-Methenyltetrahydrofolate + NADPH (R01220, EC 1.5.1.5). Catalysed by methylenetetrahydrofolate dehydrogenase (NADP+) / methenyltetrahydrofolate cyclohydrolase: CKA38_07900.
* 5,10-Methylenetetrahydrofolate <=> 5-Methyltetrahydrofolate. 5-Methyltetrahydrofolate + NAD+ <=> 5,10-Methylenetetrahydrofolate + NADH + H+ (R07168, EC 1.5.1.54). Catalysed by methylenetetrahydrofolate reductase (NADH): metF (CKA38_07470).
* Fumarate <=> Succinate. Fumarate + Coenzyme M + Coenzyme B <=> Succinate + Coenzyme M 7-mercaptoheptanoylthreonine-phosphate heterodisulfide (R10660, EC 1.3.4.1). Catalysed by fumarate reductase (CoM/CoB) subunit A: CKA38_10925.
* (2R)-3-Sulfolactate <=> 3-Sulfopyruvate. (2R)-3-Sulfolactate + NAD+ <=> 3-Sulfopyruvate + NADH + H+ (R07136, EC 1.1.1.37). Catalysed by malate dehydrogenase: CKA38_02015.
* D-Galactonate <=> 2-Dehydro-3-deoxy-D-galactonate. D-Galactonate <=> 2-Dehydro-3-deoxy-D-galactonate + H2O (R03033, EC 4.2.1.6). Catalysed by galactonate dehydratase: CKA38_14865.
* L-Aspartate <=> 4-Phospho-L-aspartate. ATP + L-Aspartate <=> ADP + 4-Phospho-L-aspartate (R00480, EC 2.7.2.4). Catalysed by aspartate kinase: CKA38_01925.
* 4-Phospho-L-aspartate <=> L-Aspartate 4-semialdehyde. L-Aspartate 4-semialdehyde + Orthophosphate + NADP+ <=> 4-Phospho-L-aspartate + NADPH + H+ (R02291, EC 1.2.1.11). Catalysed by aspartate-semialdehyde dehydrogenase: CKA38_11370.
* L-Ribulose 5-phosphate <=> D-Xylulose 5-phosphate (R05850, EC 5.1.3.4). Catalysed by L-ribulose-5-phosphate 4-epimerase: araD (CKA38_05550).
* D-Galacturonate <=> D-Tagaturonate (R01983, EC 5.3.1.12). Catalysed by glucuronate isomerase: CKA38_07195.
* D-Fructose 6-phosphate <=> D-Fructose 1,6-bisphosphate. ATP + D-Fructose 6-phosphate <=> ADP + D-Fructose 1,6-bisphosphate (R00756, EC 2.7.1.11). Catalysed by ATP-dependent phosphofructokinase / diphosphate-dependent phosphofructokinase: CKA38_01005, CKA38_01490.
* Sulfite <=> Hydrogen sulfide. Hydrogen sulfide + 3 NADP+ + 3 H2O <=> Sulfite + 3 NADPH + 3 H+ (R00858, EC 1.8.1.2). Catalysed by sulfite reductase (NADPH) flavoprotein alpha-component: CKA38_03035.
* (Z)-But-2-ene-1,2,3-tricarboxylate <=> (2S,3R)-3-Hydroxybutane-1,2,3-tricarboxylate. (2S,3R)-3-Hydroxybutane-1,2,3-tricarboxylate <=> (Z)-But-2-ene-1,2,3-tricarboxylate + H2O (R04425, EC 4.2.1.99). Catalysed by aconitate hydratase A / 2-methylisocitrate dehydratase: acnA.
* Acetaldehyde <=> Acetate. Acetaldehyde + NAD+ + H2O <=> Acetate + NADH + H+ (R00710, EC 1.2.1.3). Catalysed by aldehyde dehydrogenase (NAD+): CKA38_11555.
* Glycolate <=> Glyoxylate. Glycolate + Oxygen <=> Glyoxylate + Hydrogen peroxide (R00475, EC 1.1.3.15). Catalysed by glycolate dehydrogenase FAD-linked subunit: CKA38_05130, CKA38_07090; glycolate dehydrogenase iron-sulfur subunit: CKA38_05125.
* Glycolate <=> Glyoxylate. Glycolate + Acceptor <=> Glyoxylate + Reduced acceptor (R00476, EC 1.1.99.14). Catalysed by glycolate dehydrogenase FAD-linked subunit: CKA38_05130, CKA38_07090; glycolate dehydrogenase iron-sulfur subunit: CKA38_05125.
* Pyruvate <=> Phosphoenolpyruvate. ATP + Pyruvate <=> ADP + Phosphoenolpyruvate (R00200, EC 2.7.1.40). Catalysed by pyruvate kinase: pyk (CKA38_09420).
* 3-Phosphonopyruvate <=> Phosphonoacetaldehyde. 3-Phosphonopyruvate <=> Phosphonoacetaldehyde + CO2 (R04053, EC 4.1.1.82). Catalysed by phosphonopyruvate decarboxylase: aepY (CKA38_13740).
* Pyruvate <=> Acetyl-CoA. Pyruvate + CoA + NAD+ <=> Acetyl-CoA + CO2 + NADH + H+ (R00209, EC 1.2.1.104). Catalysed by pyruvate dehydrogenase E1 component subunit alpha: pdhA (CKA38_00605); pyruvate dehydrogenase E1 component subunit beta: CKA38_00600; dihydrolipoyl dehydrogenase: lpdA (CKA38_00155), lpdA (CKA38_07545).
* Oxaloacetate <=> Phosphoenolpyruvate. GTP + Oxaloacetate <=> GDP + Phosphoenolpyruvate + CO2 (R00431, EC 4.1.1.32). Catalysed by phosphoenolpyruvate carboxykinase (GTP): CKA38_07530.
* Oxaloacetate <=> Phosphoenolpyruvate. ITP + Oxaloacetate <=> IDP + Phosphoenolpyruvate + CO2 (R00726, EC 4.1.1.32). Catalysed by phosphoenolpyruvate carboxykinase (GTP): CKA38_07530.
* 2-Oxoglutarate <=> Succinyl-CoA. 2-Oxoglutarate + CoA + NAD+ <=> Succinyl-CoA + CO2 + NADH + H+ (R08549, EC 1.2.1.105). Catalysed by 2-oxoglutarate dehydrogenase E1 component: CKA38_01145; dihydrolipoyl dehydrogenase: lpdA; 2-oxoglutarate dehydrogenase E2 component (dihydrolipoamide succinyltransferase): CKA38_01140.
* L-Glutamate <=> L-Glutamyl-tRNA(Glu). tRNA(Glu) + L-Glutamate + ATP <=> L-Glutamyl-tRNA(Glu) + Diphosphate + AMP (R05578, EC 6.1.1.17). Catalysed by glutamyl-tRNA synthetase: CKA38_04120, CKA38_07230.
* L-Glutamyl-tRNA(Glu) <=> (S)-4-Amino-5-oxopentanoate. L-Glutamyl-tRNA(Glu) + NADPH + H+ <=> (S)-4-Amino-5-oxopentanoate + tRNA(Glu) + NADP+ (R04109, EC 1.2.1.70). Catalysed by glutamyl-tRNA reductase: CKA38_00985.
* (S)-4-Amino-5-oxopentanoate <=> 5-Aminolevulinate. 5-Aminolevulinate <=> (S)-4-Amino-5-oxopentanoate (R02272, EC 5.4.3.8). Catalysed by glutamate-1-semialdehyde 2,1-aminomutase: hemL (CKA38_08630).
* 5-Aminolevulinate <=> Porphobilinogen. 2 5-Aminolevulinate <=> Porphobilinogen + 2 H2O (R00036, EC 4.2.1.24). Catalysed by porphobilinogen synthase: CKA38_11730.
* Porphobilinogen <=> Hydroxymethylbilane. 4 Porphobilinogen + H2O <=> Hydroxymethylbilane + 4 Ammonia (R00084, EC 2.5.1.61). Catalysed by hydroxymethylbilane synthase: CKA38_10300.
* Hydroxymethylbilane <=> Uroporphyrinogen III. Hydroxymethylbilane <=> Uroporphyrinogen III + H2O (R03165, EC 4.2.1.75). Catalysed by uroporphyrinogen III methyltransferase / synthase: CKA38_09255.
* Uroporphyrinogen III <=> Precorrin 2. 2 S-Adenosyl-L-methionine + Uroporphyrinogen III <=> 2 S-Adenosyl-L-homocysteine + Precorrin 2 (R03194, EC 2.1.1.107). Catalysed by uroporphyrinogen III methyltransferase / synthase: CKA38_09255.
* 3-Phospho-D-glycerate <=> 3-Phosphonooxypyruvate. 3-Phospho-D-glycerate + NAD+ <=> 3-Phosphonooxypyruvate + NADH + H+ (R01513, EC 1.1.1.95). Catalysed by D-3-phosphoglycerate dehydrogenase / 2-oxoglutarate reductase: CKA38_06750, CKA38_09460.
* D-Fructose 6-phosphate <=> D-Fructose 1,6-bisphosphate. Diphosphate + D-Fructose 6-phosphate <=> Orthophosphate + D-Fructose 1,6-bisphosphate (R00764, EC 2.7.1.90). Catalysed by diphosphate-dependent phosphofructokinase: CKA38_06965; ATP-dependent phosphofructokinase / diphosphate-dependent phosphofructokinase: CKA38_01005, CKA38_01490.
* D-Ribose 5-phosphate <=> 5-Phospho-alpha-D-ribose 1-diphosphate. ATP + D-Ribose 5-phosphate <=> AMP + 5-Phospho-alpha-D-ribose 1-diphosphate (R01049, EC 2.7.6.1). Catalysed by ribose-phosphate pyrophosphokinase: CKA38_11630.
* Glutaconyl-1-CoA <=> Crotonoyl-CoA. Glutaconyl-1-CoA <=> Crotonoyl-CoA + CO2 (R03028, EC 1.3.8.6, 7.2.4.5). Catalysed by carboxybiotin decarboxylase: CKA38_12025, CKA38_13890; glutaconyl-CoA/methylmalonyl-CoA decarboxylase subunit gamma: CKA38_02450.
* L-Serine <=> O-Acetyl-L-serine. L-Serine + Acetyl-CoA <=> O-Acetyl-L-serine + CoA (R00586, EC 2.3.1.30). Catalysed by serine O-acetyltransferase: CKA38_09030.
* Hydrogen sulfide + O-Acetyl-L-serine <=> Acetate + L-Cysteine. O-Acetyl-L-serine + Hydrogen sulfide <=> L-Cysteine + Acetate (R00897, EC 2.5.1.47). Catalysed by cysteine synthase: cysK (CKA38_00110), cysK (CKA38_13640).
* L-Serine <=> 5,10-Methylenetetrahydromethanopterin. L-Serine + 5,6,7,8-Tetrahydromethanopterin <=> 5,10-Methylenetetrahydromethanopterin + Glycine + H2O (R09099, EC 2.1.2.1). Catalysed by glycine hydroxymethyltransferase: CKA38_11440.
* 2-Phospho-D-glycerate <=> 3-Phospho-D-glycerate (R01518, EC 5.4.2.11, 5.4.2.12). Catalysed by 2,3-bisphosphoglycerate-dependent phosphoglycerate mutase: gpmA (CKA38_00900); 2,3-bisphosphoglycerate-independent phosphoglycerate mutase: CKA38_09410.
* alpha-D-Glucose 6-phosphate <=> beta-D-Fructose 6-phosphate (R02740, EC 5.3.1.9). Catalysed by glucose-6-phosphate isomerase: pgi.
* 2-Dehydro-3-deoxy-D-gluconate <=> (4S)-4,6-Dihydroxy-2,5-dioxohexanoate. 2-Dehydro-3-deoxy-D-gluconate + NAD+ <=> (4S)-4,6-Dihydroxy-2,5-dioxohexanoate + NADH + H+ (R01542, EC 1.1.1.127). Catalysed by 2-dehydro-3-deoxy-D-gluconate 5-dehydrogenase: kduD (CKA38_06585).
* L-Aspartate 4-semialdehyde <=> (2S,4S)-4-Hydroxy-2,3,4,5-tetrahydrodipicolinate. L-Aspartate 4-semialdehyde + Pyruvate <=> (2S,4S)-4-Hydroxy-2,3,4,5-tetrahydrodipicolinate + H2O (R10147, EC 4.3.3.7). Catalysed by 4-hydroxy-tetrahydrodipicolinate synthase: CKA38_08565, CKA38_13260.
* Ammonia <=> L-Glutamine. ATP + L-Glutamate + Ammonia <=> ADP + Orthophosphate + L-Glutamine (R00253, EC 6.3.1.2). Catalysed by glutamine synthetase: CKA38_09225.
* 3'-Phosphoadenylyl sulfate <=> Adenylyl sulfate. 3'-Phosphoadenylyl sulfate + H2O <=> Adenylyl sulfate + Orthophosphate (R00508, EC 3.1.3.7). Catalysed by bifunctional oligoribonuclease and PAP phosphatase NrnA: CKA38_09685.
* UDP-glucose <=> UDP-glucuronate. UDP-glucose + H2O + 2 NAD+ <=> UDP-glucuronate + 2 NADH + 2 H+ (R00286, EC 1.1.1.22). Catalysed by UDPglucose 6-dehydrogenase: CKA38_13880.
* O-Phospho-L-serine <=> L-Serine. O-Phospho-L-serine + H2O <=> L-Serine + Orthophosphate (R00582, EC 3.1.3.3). Catalysed by phosphoserine / homoserine phosphotransferase: CKA38_04570.
* D-Fructose <=> D-Fructose 1-phosphate. ATP + D-Fructose <=> ADP + D-Fructose 1-phosphate (R00866, EC 2.7.1.3). Catalysed by ketohexokinase: CKA38_15050.
* D-Fructose 1-phosphate <=> Glycerone phosphate. D-Fructose 1-phosphate <=> Glycerone phosphate + D-Glyceraldehyde (R02568, EC 4.1.2.13). Catalysed by fructose-bisphosphate aldolase, class I: CKA38_05475; fructose-bisphosphate aldolase, class II: CKA38_11780.
* alpha-D-Glucose <=> beta-D-Glucose (R01602, EC 5.1.3.3). Catalysed by aldose 1-epimerase: CKA38_03110, CKA38_11975, CKA38_14105.
* beta-D-Glucose <=> D-Glucono-1,5-lactone. beta-D-Glucose + NAD+ <=> D-Glucono-1,5-lactone + NADH + H+ (R01520, EC 1.1.1.47). Catalysed by glucose 1-dehydrogenase: CKA38_10950.
* beta-D-Glucose <=> D-Glucono-1,5-lactone. beta-D-Glucose + NADP+ <=> D-Glucono-1,5-lactone + NADPH + H+ (R01521, EC 1.1.1.47). Catalysed by glucose 1-dehydrogenase: CKA38_10950.
* beta-D-Glucose <=> beta-D-Glucose 6-phosphate. Polyphosphate + beta-D-Glucose <=> Polyphosphate + beta-D-Glucose 6-phosphate (R02187, EC 2.7.1.63). Catalysed by polyphosphate glucokinase: CKA38_00650.
* alpha-D-Glucose <=> alpha-D-Glucose 6-phosphate. Polyphosphate + alpha-D-Glucose <=> Polyphosphate + alpha-D-Glucose 6-phosphate (R02189, EC 2.7.1.63). Catalysed by polyphosphate glucokinase: CKA38_00650.
* D-Glucose 1-phosphate <=> alpha-D-Glucose 6-phosphate (R00959, EC 5.4.2.2). Catalysed by phosphoglucomutase: CKA38_04790.
* Butanoyl-CoA <=> Crotonoyl-CoA. Butanoyl-CoA + NAD+ <=> Crotonoyl-CoA + NADH + H+ (R01171, EC 1.3.1.44). Catalysed by enoyl-[acyl-carrier protein] reductase / trans-2-enoyl-CoA reductase (NAD+): CKA38_08005.
* Benzoyl phosphate <=> Benzoate. Benzoyl phosphate + H2O <=> Benzoate + Orthophosphate (R01421, EC 3.6.1.7). Catalysed by acylphosphatase: CKA38_02310.
* D-Glucuronate <=> D-Fructuronate (R01482, EC 5.3.1.12). Catalysed by glucuronate isomerase: CKA38_07195.
* Pyridoxamine <=> Pyridoxal. Pyridoxamine + H2O + Oxygen <=> Pyridoxal + Ammonia + Hydrogen peroxide (R01710, EC 1.4.3.5). Catalysed by pyridoxamine 5'-phosphate oxidase: pdxH (CKA38_03860).
* Pyridoxine <=> Pyridoxal. Pyridoxine + Oxygen <=> Pyridoxal + Hydrogen peroxide (R01711, EC 1.4.3.5). Catalysed by pyridoxamine 5'-phosphate oxidase: pdxH.
* L-Homoserine <=> O-Phospho-L-homoserine. ATP + L-Homoserine <=> ADP + O-Phospho-L-homoserine (R01771, EC 2.7.1.39). Catalysed by phosphoserine / homoserine phosphotransferase: CKA38_04570.
* O-Phospho-L-homoserine <=> L-Threonine. O-Phospho-L-homoserine + H2O <=> L-Threonine + Orthophosphate (R01466, EC 4.2.3.1). Catalysed by threonine synthase: CKA38_01915.
* L-Threonine <=> Glycine. L-Threonine <=> Glycine + Acetaldehyde (R00751, EC 4.1.2.48). Catalysed by threonine aldolase: CKA38_08045.
* L-Homoserine <=> L-Aspartate 4-semialdehyde. L-Homoserine + NAD+ <=> L-Aspartate 4-semialdehyde + NADH + H+ (R01773, EC 1.1.1.3). Catalysed by homoserine dehydrogenase: CKA38_12225.
* L-Homoserine <=> L-Aspartate 4-semialdehyde. L-Homoserine + NADP+ <=> L-Aspartate 4-semialdehyde + NADPH + H+ (R01775, EC 1.1.1.3). Catalysed by homoserine dehydrogenase: CKA38_12225.
* L-Homoserine <=> O-Succinyl-L-homoserine. Succinyl-CoA + L-Homoserine <=> CoA + O-Succinyl-L-homoserine (R01777, EC 2.3.1.46). Catalysed by homoserine O-acetyltransferase/O-succinyltransferase: CKA38_06495.
* Pectin <=> Pectate. Pectin + n H2O <=> n Methanol + Pectate (R02362, EC 3.1.1.11). Catalysed by pectinesterase: CKA38_05310, CKA38_06490.
* L-Rhamnose <=> L-Rhamnulose (R02437, EC 5.3.1.14). Catalysed by L-rhamnose isomerase: CKA38_04220.
* L-Rhamnulose <=> L-Rhamnulose 1-phosphate. ATP + L-Rhamnulose <=> ADP + L-Rhamnulose 1-phosphate (R03014, EC 2.7.1.5). Catalysed by rhamnulokinase: CKA38_08580.
* 2-Dehydro-3-deoxy-L-rhamnonate <=> (S)-Lactaldehyde. 2-Dehydro-3-deoxy-L-rhamnonate <=> (S)-Lactaldehyde + Pyruvate (R02261, EC 4.1.2.53). Catalysed by 2-dehydro-3-deoxy-L-rhamnonate aldolase: CKA38_10250.
* meso-2,6-Diaminoheptanedioate <=> L-Lysine. meso-2,6-Diaminoheptanedioate <=> L-Lysine + CO2 (R00451, EC 4.1.1.20). Catalysed by diaminopimelate decarboxylase: lysA (CKA38_03080).
* L-Fuculose 1-phosphate <=> (S)-Lactaldehyde + Glycerone phosphate. L-Fuculose 1-phosphate <=> Glycerone phosphate + (S)-Lactaldehyde (R02262, EC 4.1.2.17). Catalysed by L-fuculose-phosphate aldolase: CKA38_05720, CKA38_09245.
* D-Fructose <=> D-Fructose 1-phosphate. Protein N(pi)-phospho-L-histidine + D-Fructose <=> Protein histidine + D-Fructose 1-phosphate (R03232, EC 2.7.1.202). Catalysed by fructose PTS system EIIA component: CKA38_01520.
* D-Allose 6-phosphate <=> D-Allulose 6-phosphate (R09030, EC 5.3.1.6). Catalysed by ribose 5-phosphate isomerase B: rpiB.
* 2,3,4,5-Tetrahydrodipicolinate <=> (2S,4S)-4-Hydroxy-2,3,4,5-tetrahydrodipicolinate. 2,3,4,5-Tetrahydrodipicolinate + NAD+ + H2O <=> (2S,4S)-4-Hydroxy-2,3,4,5-tetrahydrodipicolinate + NADH + H+ (R04198, EC 1.17.1.8). Catalysed by 4-hydroxy-tetrahydrodipicolinate reductase: CKA38_13255.
* 2,3,4,5-Tetrahydrodipicolinate <=> (2S,4S)-4-Hydroxy-2,3,4,5-tetrahydrodipicolinate. 2,3,4,5-Tetrahydrodipicolinate + NADP+ + H2O <=> (2S,4S)-4-Hydroxy-2,3,4,5-tetrahydrodipicolinate + NADPH + H+ (R04199, EC 1.17.1.8). Catalysed by 4-hydroxy-tetrahydrodipicolinate reductase: CKA38_13255.
* N-Succinyl-LL-2,6-diaminoheptanedioate <=> N-Succinyl-2-L-amino-6-oxoheptanedioate. N-Succinyl-LL-2,6-diaminoheptanedioate + 2-Oxoglutarate <=> N-Succinyl-2-L-amino-6-oxoheptanedioate + L-Glutamate (R04475, EC 2.6.1.17). Catalysed by acetylornithine/N-succinyldiaminopimelate aminotransferase: CKA38_05155.
* Chloroacetaldehyde <=> Chloroacetic acid. Chloroacetaldehyde + NAD+ + H2O <=> Chloroacetic acid + NADH + H+ (R05286, EC 1.2.1.3). Catalysed by aldehyde dehydrogenase (NAD+): CKA38_11555.
* trans-3-Chloroallyl aldehyde <=> trans-3-Chloroacrylic acid. trans-3-Chloroallyl aldehyde + H2O <=> trans-3-Chloroacrylic acid + 2 H+ (R05237, EC 1.2.1.3). Catalysed by aldehyde dehydrogenase (NAD+): CKA38_11555.
* cis-3-Chloroallyl aldehyde <=> cis-3-Chloroacrylic acid. cis-3-Chloroallyl aldehyde + H2O <=> cis-3-Chloroacrylic acid + 2 H+ (R05238, EC 1.2.1.3). Catalysed by aldehyde dehydrogenase (NAD+): CKA38_11555.
* D-Mannonate <=> 2-Dehydro-3-deoxy-D-gluconate. D-Mannonate <=> 2-Dehydro-3-deoxy-D-gluconate + H2O (R05606, EC 4.2.1.8). Catalysed by mannonate dehydratase: uxuA (CKA38_14185).

Other genes on the map
* CKA38_06590: 5-dehydro-4-deoxy-D-glucuronate isomerase [K01815; EC 5.3.1.17]
* CKA38_14275: fucose isomerase [K02431; EC 5.1.3.29]

Modules complete in this genome
* Pentose phosphate pathway, oxidative phase, glucose-6P => ribulose-5P (M00006)
* Phosphate acetyltransferase-acetate kinase pathway, acetyl-CoA => acetate (M00579)
* CAM (Crassulacean acid metabolism), light (M00169)
